One subsystem of AGORA 1.03 Pseudomonas fluorescens PfO-1, a genome-scale metabolic model of Pseudomonas fluorescens PfO-1: 16 reactions and 26 genes.

1. aldehyde dehydrogenase (aminoacetaldehyde, nad[c])
   Aminoacetaldehyde + H2O + NAD+ <=> Glycine + 2 H+ + NADH  (cytosol)
   Genes: g.353.peg.706 or g.353.peg.5455 or g.353.peg.4951 or g.353.peg.4000 or g.353.peg.3532 or g.353.peg.950 or g.353.peg.1676 or g.353.peg.4161

2. Acetyl-CoA:carbon-dioxide ligase (ADP-forming)
   Acetyl-CoA + Carboxybiotin-carboxyl-carrier protein => Holocarboxylase (biotin covalent bound to Lys residue of apoC) + Malonyl-CoA  (cytosol)
   Genes: g.353.peg.1244 and g.353.peg.817

3. acetate kinase, EC 2.7.2.1, 2.7.2.15
   acetate + ATP <=> Acetyl phosphate + ADP  (cytosol)

4. phosphotransacetylase, EC 2.3.1.8
   Acetyl-CoA + phosphate <=> Acetyl phosphate + CoA  (cytosol)
   Genes: g.353.peg.5193

5. 2-Oxogluterate synthase
   CO2 + NADH + Succinyl-CoA => 2-Oxoglutarate + CoA + NAD+  (cytosol)
   Genes: 205922.3.peg.1692 or 205922.3.peg.1693 or 205922.3.peg.1694

6. alcohol dehydrogenase (glycerol), EC 1.1.1.21, 1.1.1.72
   D-Glyceraldehyde + H+ + NADH <=> Glycerol + NAD+  (cytosol)
   Genes: g.353.peg.176 or g.353.peg.3499 or g.353.peg.5488 or g.353.peg.1878

7. Lactaldehyde Dehydrogenase, EC 1.2.1.23, 1.2.1.3
   H2O + (R)-lactaldehyde + NAD+ => 2 H+ + (R)-lactate + NADH  (cytosol)
   Genes: g.353.peg.5147 or g.353.peg.888

8. D-Lactate dehydrogenase irreversible
   2 Ferricytochrome c + (R)-lactate => 2 Ferrocytochrome C + 2 H+ + pyruvate  (cytosol)
   Genes: g.353.peg.3129

9. D-Lactate Dehydrogenase, EC 1.1.1.28
   (R)-lactate + NAD+ <=> H+ + NADH + pyruvate  (cytosol)
   Genes: g.353.peg.3129 or g.353.peg.3129

10. pyruvaldehyde NAD oxidoreductase
   H2O + methylglyoxal + NAD+ <=> 2 H+ + NADH + pyruvate  (cytosol)
   Genes: g.353.peg.5147 or g.353.peg.888

11. D-lactate dehydrogenase
   (R)-lactate + Ubiquinone-8 => pyruvate + Ubiquinol-8  (cytosol)
   Genes: g.353.peg.3129

12. Malic Enzyme (NADP), EC 1.1.1.40
   (S)-malate(2-) + NADP+ => CO2 + NADPH + pyruvate  (cytosol)
   Genes: g.353.peg.1502

13. phosphoenolpyruvate carboxylase, EC 4.1.1.31
   CO2 + H2O + Phosphoenolpyruvate => H+ + Oxaloacetate + phosphate  (cytosol)
   Genes: g.353.peg.977

14. Pyrophosphate:acetate phosphotransferase
   acetate + Diphosphate => Acetyl phosphate + phosphate  (cytosol)
   Genes: g.353.peg.4478

15. Hydroxyacylglutathione Hydrolase, EC 3.1.2.6
   H2O + (R)-S-lactoylglutathionate(1-) => Reduced glutathione + H+ + (R)-lactate  (cytosol)
   Genes: g.353.peg.1045

16. Lactoylglutathione Lyase, EC 4.4.1.5
   Reduced glutathione + methylglyoxal => (R)-S-lactoylglutathionate(1-)  (cytosol)
   Genes: g.353.peg.1897

Genes: g.353.peg.706, g.353.peg.5455, g.353.peg.4951, g.353.peg.4000, g.353.peg.3532, g.353.peg.950, g.353.peg.1676, g.353.peg.4161, g.353.peg.1244, g.353.peg.817, 205922.3.peg.1692, 205922.3.peg.1693, 205922.3.peg.1694, g.353.peg.176, g.353.peg.3499, g.353.peg.5488, g.353.peg.1878, g.353.peg.3129, g.353.peg.1045, g.353.peg.5147, g.353.peg.888, g.353.peg.1897, g.353.peg.1502, g.353.peg.977, g.353.peg.4478, g.353.peg.5193

Subsystem: Pyruvate metabolism